Serratia_liquefaciens_S45_bc45__testmultiplegenomes_RAST_fbamodel_SEED_model (TheMEMOLab/SalmonMicrobialGenomeAtlas_SMGA): Galactose metabolism
Organism: Serratia liquefaciens
15 reactions and 18 genes.
The model file names no subsystems; reactions are grouped by the subsystem or pathway that their identifiers have in BiGG, VMH, KEGG or MetaCyc, so a group may be only a fragment of its pathway.

1. ATP:D-tagatose-6-phosphate 1-phosphotransferase, EC 2.7.1.11, 2.7.1.144, 2.7.1.56
   ATP + D-Tagatose 6-phosphate <=> ADP + H+ + D-Tagatose 1,6-biphosphate  (cytosol_0)
   Genes: Serratia_liquefaciens_S45_bc45__testmultiplegenomes.RAST.CDS.4824 or Serratia_liquefaciens_S45_bc45__testmultiplegenomes.RAST.CDS.2047

2. D tagatose 1 6 bisphosphate D glyceraldehyde 3 phosphate lyase glycerone phosphate forming, EC 4.1.2.40
   D-Tagatose 1,6-biphosphate <=> Glycerone-phosphate + Glyceraldehyde3-phosphate  (cytosol_0)
   Genes: Serratia_liquefaciens_S45_bc45__testmultiplegenomes.RAST.CDS.4466

3. 2 dehydro 3 deoxy D galactonate 6 phosphate D glyceraldehyde 3 phosphate lyase pyruvate forming, EC 4.1.2.21, 4.1.2.55
   2-Dehydro-3-deoxy-D-galactonate 6-phosphate <=> Pyruvate + Glyceraldehyde3-phosphate  (cytosol_0)
   Genes: Serratia_liquefaciens_S45_bc45__testmultiplegenomes.RAST.CDS.1200

4. UDPglucose 4-epimerase, EC 5.1.3.2
   UDP-glucose <=> UDP-galactose  (cytosol_0)
   Genes: Serratia_liquefaciens_S45_bc45__testmultiplegenomes.RAST.CDS.733 or Serratia_liquefaciens_S45_bc45__testmultiplegenomes.RAST.CDS.1803 or Serratia_liquefaciens_S45_bc45__testmultiplegenomes.RAST.CDS.178

5. UDPglucose:alpha-D-galactose-1-phosphate uridylyltransferase, EC 2.7.7.12
   UDP-glucose + D-Galactose 1-phosphate <=> UDP-galactose + Glucose-1-phosphate  (cytosol_0)
   Genes: Serratia_liquefaciens_S45_bc45__testmultiplegenomes.RAST.CDS.546

6. ATP:2-dehydro-3-deoxy-galactonokinase, EC 2.7.1.178, 2.7.1.58
   ATP + 2-Dehydro-3-deoxy-D-galactonate => ADP + H+ + 2-Dehydro-3-deoxy-D-galactonate 6-phosphate  (cytosol_0)
   Genes: Serratia_liquefaciens_S45_bc45__testmultiplegenomes.RAST.CDS.1198 or Serratia_liquefaciens_S45_bc45__testmultiplegenomes.RAST.CDS.1199

7. Protein-N(pai)-phosphohistidine:sugar N(pai)-phosphotransferase, EC 2.7.1.69
   Dulcose + Protein N-pros-phosphohistidine <=> Galactitol 1-phosphate + Protein histidine  (cytosol_0)
   Genes: Serratia_liquefaciens_S45_bc45__testmultiplegenomes.RAST.CDS.4825 or (Serratia_liquefaciens_S45_bc45__testmultiplegenomes.RAST.CDS.5329 or Serratia_liquefaciens_S45_bc45__testmultiplegenomes.RAST.CDS.4829)

8. N-Acetyl-D-galactosamine 6-phosphate amidohydrolase, EC 3.5.1.25
   H2O + N-Acetyl-D-galactosamine 6-phosphate <=> Acetate + D-Galactosamine 6-phosphate  (cytosol_0)
   Genes: Serratia_liquefaciens_S45_bc45__testmultiplegenomes.RAST.CDS.616

9. a-galactosidase (stachyose), EC 3.2.1.22
   H2O + Stachyose => Galactose + Melitose  (cytosol_0)
   Genes: Serratia_liquefaciens_S45_bc45__testmultiplegenomes.RAST.CDS.4532 or Serratia_liquefaciens_S45_bc45__testmultiplegenomes.RAST.CDS.3899

10. melibiose galactohydrolase, EC 3.2.1.22
   H2O + Melibiose <=> D-Glucose + Galactose  (cytosol_0)
   Genes: Serratia_liquefaciens_S45_bc45__testmultiplegenomes.RAST.CDS.4532 or Serratia_liquefaciens_S45_bc45__testmultiplegenomes.RAST.CDS.3899

11. ATP:D-galactose 1-phosphotransferase, EC 2.7.1.6
   ATP + Galactose => ADP + H+ + D-Galactose 1-phosphate  (cytosol_0)
   Genes: Serratia_liquefaciens_S45_bc45__testmultiplegenomes.RAST.CDS.547

12. UTP alpha D galactose 1 phosphate uridylyltransferase, EC 2.7.7.10
   UTP + D-Galactose 1-phosphate => PPi + UDP-galactose  (cytosol_0)
   Genes: Serratia_liquefaciens_S45_bc45__testmultiplegenomes.RAST.CDS.546

13. Raffinose galactohydrolase, EC 3.2.1.22
   H2O + Melitose => Sucrose + Galactose  (cytosol_0)
   Genes: Serratia_liquefaciens_S45_bc45__testmultiplegenomes.RAST.CDS.3899 or Serratia_liquefaciens_S45_bc45__testmultiplegenomes.RAST.CDS.4532

14. sucrose glucohydrolase, EC 3.2.1.10, 3.2.1.20, 3.2.1.48
   H2O + Sucrose => D-Glucose + D-Fructose  (cytosol_0)
   Genes: Serratia_liquefaciens_S45_bc45__testmultiplegenomes.RAST.CDS.2709

15. rxn03838, EC 3.2.1.22
   H2O + Manninotriose => Galactose + Melibiose  (cytosol_0)
   Genes: Serratia_liquefaciens_S45_bc45__testmultiplegenomes.RAST.CDS.4532 or Serratia_liquefaciens_S45_bc45__testmultiplegenomes.RAST.CDS.3899